A KEGG organism pathway
Organism: Cellulophaga baltica 18 (Prokaryotes > Bacteria > Bacteroidota > Cellulophaga)
Derived from the reference map by orthology, which does not show that the pathway is active here.

[Reaction sequence 1]
Step 1: Pimeloyl-[acyl-carrier protein] => 8-Amino-7-oxononanoate. Pimeloyl-[acyl-carrier protein] + L-Alanine <=> 8-Amino-7-oxononanoate + Acyl-carrier protein + CO2 (R10124, EC 2.3.1.47). Catalysed by 8-amino-7-oxononanoate synthase: M666_03385, M666_10760.
Step 2: New starting compound: Pimeloyl-CoA => 8-Amino-7-oxononanoate. Pimeloyl-CoA + L-Alanine <=> 8-Amino-7-oxononanoate + CoA + CO2 (R03210, EC 2.3.1.47). Catalysed by 8-amino-7-oxononanoate synthase: M666_03385, M666_10760.
Step 3: 8-Amino-7-oxononanoate => 7,8-Diaminononanoate. S-Adenosyl-L-methionine + 8-Amino-7-oxononanoate <=> S-Adenosyl-4-methylthio-2-oxobutanoate + 7,8-Diaminononanoate (R03231, EC 2.6.1.62). Catalysed by adenosylmethionine---8-amino-7-oxononanoate aminotransferase: M666_03365.
Step 4: 7,8-Diaminononanoate => Dethiobiotin. ATP + 7,8-Diaminononanoate + CO2 <=> ADP + Orthophosphate + Dethiobiotin (R03182, EC 6.3.3.3). Catalysed by dethiobiotin synthetase: M666_03375.
Step 5: Dethiobiotin => Biotin. Dethiobiotin + Sulfur donor + 2 S-Adenosyl-L-methionine + 2 e- + 2 H+ <=> Biotin + 2 L-Methionine + 2 5'-Deoxyadenosine (R01078, EC 2.8.1.6). Catalysed by biotin synthase: M666_03345.

[Reaction sequence 2 (genes listed for only part of it)]
Step 1: Malonyl-[acyl-carrier protein] => Malonyl-[acp] methyl ester. Reaction R09543. No gene is listed for this step.
Step 2: Malonyl-[acp] methyl ester => 3-Ketoglutaryl-[acp] methyl ester. Malonyl-[acp] methyl ester + Malonyl-[acyl-carrier protein] <=> 3-Ketoglutaryl-[acp] methyl ester + CO2 + Acyl-carrier protein (R10115, EC 2.3.1.179). Catalysed by 3-oxoacyl-[acyl-carrier-protein] synthase II: M666_10080, M666_04085.
Step 3: 3-Ketoglutaryl-[acp] methyl ester => 3-Hydroxyglutaryl-[acp] methyl ester. 3-Ketoglutaryl-[acp] methyl ester + NADPH + H+ <=> 3-Hydroxyglutaryl-[acp] methyl ester + NADP+ (R10116, EC 1.1.1.100). Catalysed by 3-oxoacyl-[acyl-carrier protein] reductase: M666_01140, M666_14470, M666_10700, M666_17415, M666_18095, M666_17180, M666_13490, M666_13110.
Step 4: 3-Hydroxyglutaryl-[acp] methyl ester => Enoylglutaryl-[acp] methyl ester. Reaction R10117. No gene is listed for this step.
Step 5: Enoylglutaryl-[acp] methyl ester => Glutaryl-[acp] methyl ester. Enoylglutaryl-[acp] methyl ester + NADPH + H+ <=> Glutaryl-[acp] methyl ester + NADP+ (R10118, EC 1.3.1.10). Catalysed by enoyl-[acyl-carrier protein] reductase I: M666_17650.
Step 6: Glutaryl-[acp] methyl ester => 3-Ketopimeloyl-[acp] methyl ester. Glutaryl-[acp] methyl ester + Malonyl-[acyl-carrier protein] <=> 3-Ketopimeloyl-[acp] methyl ester + CO2 + Acyl-carrier protein (R10119, EC 2.3.1.179). Catalysed by 3-oxoacyl-[acyl-carrier-protein] synthase II: M666_10080, M666_04085.
Step 7: 3-Ketopimeloyl-[acp] methyl ester => 3-Hydroxypimeloyl-[acp] methyl ester. 3-Ketopimeloyl-[acp] methyl ester + NADPH + H+ <=> 3-Hydroxypimeloyl-[acp] methyl ester + NADP+ (R10120, EC 1.1.1.100). Catalysed by 3-oxoacyl-[acyl-carrier protein] reductase: M666_01140, M666_14470, M666_10700, M666_17415, M666_18095, M666_17180, M666_13490, M666_13110.
Step 8: 3-Hydroxypimeloyl-[acp] methyl ester => Enoylpimeloyl-[acp] methyl ester. Reaction R10121. No gene is listed for this step.
Step 9: Enoylpimeloyl-[acp] methyl ester => Pimeloyl-[acyl-carrier protein] methyl ester. Enoylpimeloyl-[acp] methyl ester + NADPH + H+ <=> Pimeloyl-[acyl-carrier protein] methyl ester + NADP+ (R10122, EC 1.3.1.10). Catalysed by enoyl-[acyl-carrier protein] reductase I: M666_17650.
Step 10: Pimeloyl-[acyl-carrier protein] methyl ester => Pimeloyl-[acyl-carrier protein]. Reaction R09725. No gene is listed for this step.

[Further reactions]
8-Amino-7-(carboxyamino)nonanoate => Dethiobiotin. 8-Amino-7-(carboxyamino)nonanoate + ATP <=> Dethiobiotin + ADP + Orthophosphate (R12934, EC 6.3.3.3). Catalysed by dethiobiotin synthetase: M666_03375.
Biotin => Biotinyl-5'-AMP. ATP + Biotin <=> Diphosphate + Biotinyl-5'-AMP (R01074, EC 6.3.4.15). Catalysed by BirA family transcriptional regulator, biotin operon repressor / biotin---[acetyl-CoA-carboxylase] ligase: M666_08960.
Biotinyl-5'-AMP => Holo-[carboxylase]. Biotinyl-5'-AMP + Apo-[carboxylase] <=> AMP + Holo-[carboxylase] (R05145, EC 6.3.4.15). Catalysed by BirA family transcriptional regulator, biotin operon repressor / biotin---[acetyl-CoA-carboxylase] ligase: M666_08960.

This pathway is Biotin metabolism - Cellulophaga baltica 18.
KEGG pathway cbat00780
Class: Metabolism > Metabolism of cofactors and vitamins

[Modules complete in this genome]
Biotin biosynthesis, pimeloyl-ACP/CoA => biotin (M00123)
